Pantothenate and CoA biosynthesis in Limosilactobacillus fermentum
Subsystem of Lactobacillus fermentum strain 779_LFER (Tjmoutinho/Lactobacillus), a genome-scale metabolic model of Limosilactobacillus fermentum. It holds 11 reactions and 7 genes.
The model file names no subsystems; reactions are grouped by the subsystem or pathway that their identifiers have in BiGG, VMH, KEGG or MetaCyc, so a group may be only a fragment of its pathway.

- ATP + PAN <-> ADP + H+ + 4-phosphopantothenate in the cytosol. ATP:pantothenate 4'-phosphotransferase (EC 2.7.1.33), encoded by 1613__SBML_DOT)SBML_DOT__peg_._1802 or 1613__SBML_DOT)SBML_DOT__peg_._1802.
- CTP + L-Cysteine + 4-phosphopantothenate -> PPi + CMP + 2 H+ + (R)-4'-Phosphopantothenoyl-L-cysteine in the cytosol. (R)-4'-Phosphopantothenate:L-cysteine ligase (EC 6.3.2.5), encoded by 1613__SBML_DOT)SBML_DOT__peg_._1369.
- ATP + N-Pantothenoylcysteine <-> ADP + H+ + (R)-4'-Phosphopantothenoyl-L-cysteine in the cytosol. ATP:pantothenate 4'-phosphotransferase (EC 2.7.1.33), encoded by 1613__SBML_DOT)SBML_DOT__peg_._1802.
- H+ + (R)-4'-Phosphopantothenoyl-L-cysteine -> CO2 + Phosphopantetheine in the cytosol. N-[(R)-4'-Phosphopantothenoyl]-L-cysteine carboxy-lyase (EC 4.1.1.36), encoded by 1613__SBML_DOT)SBML_DOT__peg_._1369 and 1613__SBML_DOT)SBML_DOT__peg_._1369.
- ATP + Phosphopantetheine <-> PPi + Dephospho-CoA in the cytosol. ATP:pantetheine-4'-phosphate adenylyltransferase (EC 2.7.7.3), encoded by 1613__SBML_DOT)SBML_DOT__peg_._1567.
- ATP + Dephospho-CoA -> ADP + CoA + H+ in the cytosol. ATP:dephospho-CoA 3'-phosphotransferase (EC 2.7.1.24), encoded by 1613__SBML_DOT)SBML_DOT__peg_._1811.
- ATP + Pantetheine <-> ADP + H+ + Phosphopantetheine in the cytosol. ATP:pantothenate 4'-phosphotransferase (EC 2.7.1.33, 2.7.1.34), encoded by 1613__SBML_DOT)SBML_DOT__peg_._1802.
- 2 H+ + Phosphopantetheine + apo-ACP -> H2O + ACP in the cytosol. [Acyl-carrier-protein] 4'-pantetheine-phosphohydrolase (EC 3.1.4.14), no gene assigned.
- ATP + L-Cysteine + 4-phosphopantothenate -> PPi + AMP + 2 H+ + (R)-4'-Phosphopantothenoyl-L-cysteine in the cytosol. (R)-4'-Phosphopantothenate:L-cysteine ligase (EC 6.3.2.5, 6.3.2.51), encoded by 1613__SBML_DOT)SBML_DOT__peg_._1369.
- NADP + Pantoate <-> NADPH + H+ + 2-Dehydropantoate in the cytosol. (R)-Pantoate:NADP+ 2-oxidoreductase (EC 1.1.1.169), encoded by 1613__SBML_DOT)SBML_DOT__peg_._632 or 1613__SBML_DOT)SBML_DOT__peg_._632.
- H2O + 3-Methyl-2-oxobutanoate + 5-10-Methylenetetrahydrofolate <-> Tetrahydrofolate + 2-Dehydropantoate in the cytosol. 5,10-Methylenetetrahydrofolate:3-methyl-2-oxobutanoate hydroxymethyltransferase (EC 2.1.2.11), encoded by 1613__SBML_DOT)SBML_DOT__peg_._1296.

Genes: 1613__SBML_DOT, SBML_DOT__peg_._1369, SBML_DOT__peg_._1811, SBML_DOT__peg_._1567, SBML_DOT__peg_._1802, SBML_DOT__peg_._632, SBML_DOT__peg_._1296